phaeogem Ectocarpus sp3 FEMALE: PWY-5386-1
Organism: Ectocarpus
3 reactions and 12 genes.

reaction | equation | compartment | EC | gene rule | PMID
GLYOXI-RXN: (R)-S-Lactoylglutathione methylglyoxal-lyase (isomerizing) | (R)-S-lactoylglutathione ⇌ methylglyoxal + glutathione | cytosol | - | (Ecto_sp3_F_contig269_8056_1) or (Ecto_sp3_F_contig312_9098_1) or (Ecto_sp3_F_contig4158_11063_1) or (Ecto_sp3_F_contig183_5220_1) or (Ecto_sp3_F_contig157_3928_1) or (Ecto_sp3_F_contig4754_12081_1) | -
GLYOXII-RXN: S-(2-Hydroxyacyl)glutathione hydrolase | (R)-S-lactoylglutathione + H2O → H+ + glutathione + (R)-lactate | cytosol | - | (Ecto_sp3_F_contig13231_2471_1) or (Ecto_sp3_F_contig1011_201_1) or (Ecto_sp3_F_contig4817_12198_1) | -
D-LACTATE-DEHYDROGENASE-CYTOCHROME-RXN: D-lactate dehydrogenase (cytochrome) | (R)-lactate + 2 an oxidized c-type cytochrome → pyruvate + 2 a reduced c-type cytochrome + 2 H+ | cytosol | - | (Ecto_sp3_F_contig3494_9877_1 and Ecto_sp3_F_contig27666_8273_1) or (Ecto_sp3_F_contig27666_8273_1) or (Ecto_sp3_F_contig3494_9877_1) or (Ecto_sp3_F_contig5974_13916_1) | -

Genes: Ecto_sp3_F_contig3494_9877_1, Ecto_sp3_F_contig27666_8273_1, Ecto_sp3_F_contig5974_13916_1, Ecto_sp3_F_contig269_8056_1, Ecto_sp3_F_contig312_9098_1, Ecto_sp3_F_contig4158_11063_1, Ecto_sp3_F_contig183_5220_1, Ecto_sp3_F_contig157_3928_1, Ecto_sp3_F_contig4754_12081_1, Ecto_sp3_F_contig13231_2471_1, Ecto_sp3_F_contig1011_201_1, Ecto_sp3_F_contig4817_12198_1